One subsystem of AGORA2 Alistipes onderdonkii DSM 19147, a genome-scale metabolic model of Alistipes onderdonkii DSM 19147, version 2.01: 15 reactions and 21 genes.

- ATP + 2-deoxy-D-ribose → 2-deoxy-D-ribose 5-phosphate(2-) + ADP + proton in the cytosol. Deoxyribokinase (EC 2.7.1.15), encoded by g.29550.CDS.1846 or g.29550.CDS.1878. Rhea 30874; KEGG R02750; MetaNetX MNXR97781.
- 2-deoxy-D-ribose 5-phosphate(2-) ⇌ Acetaldehyde + Glyceraldehyde 3-phosphate in the cytosol. 2-Deoxy-D-ribose-5-phosphate acetaldehyde-lyase (EC 4.1.2.4), encoded by g.29550.CDS.1710. MetaNetX MNXR50871.
- Glyceraldehyde 3-phosphate + Sedoheptulose 7-phosphate ⇌ D-Erythrose 4-phosphate + D-Fructose 6-phosphate in the cytosol. Transaldolase (EC 2.2.1.2), encoded by 1120974.3.1280_41.peg or 1120974.3.59_41.peg. KEGG R01827; MetaNetX MNXR104715.
- Sedoheptulose 1,7-bisphosphate ⇌ Dihydroxyacetone phosphate + D-Erythrose 4-phosphate in the cytosol. Sedoheptulose 1,7-bisphosphate D-glyceraldehyde-3-phosphate-lyase (EC 4.1.2.13), encoded by g.29550.CDS.1207 or g.29550.CDS.1449. MetaNetX MNXR2186.
- D-Erythrose 4-phosphate + D-xylulose 5-phosphate(2-) ⇌ D-Fructose 6-phosphate + Glyceraldehyde 3-phosphate in the cytosol. Transketolase (EC 2.2.1.1), encoded by 1120974.3.3064_42.peg. KEGG R01830; MetaNetX MNXR104869.
- alpha-D-Ribose 5-phosphate + D-xylulose 5-phosphate(2-) ⇌ Glyceraldehyde 3-phosphate + Sedoheptulose 7-phosphate in the cytosol. Transketolase (EC 2.2.1.1), encoded by 1120974.3.3064_42.peg. MetaNetX MNXR104868.
- ATP + Sedoheptulose 7-phosphate → ADP + proton + Sedoheptulose 1,7-bisphosphate in the cytosol. ATPSedoheptulose 7-phosphate 1-phosphotransferase (EC 2.7.1.11), encoded by (g.29550.CDS.1368 or g.29550.CDS.581) or g.29550.CDS.3163. MetaNetX MNXR4174.
- 2-Deoxy-D-ribose 1-phosphate ⇌ 2-deoxy-D-ribose 5-phosphate(2-) in the cytosol. 2-Deoxy-D-Ribose 1-Phosphate 1, 5-Phosphomutase Ec:5.4.2.7, encoded by g.29550.CDS.2974. MetaNetX MNXR4396.
- alpha-D-Ribose 1-phosphate ⇌ alpha-D-Ribose 5-phosphate in the cytosol. Phosphopentomutase (EC 5.4.2.-, 5.4.2.2, 5.4.2.7), encoded by g.29550.CDS.129 or g.29550.CDS.2974. MetaNetX MNXR103115.
- ATP + alpha-D-Ribose 5-phosphate ⇌ AMP + proton + 5-Phospho-alpha-D-ribose 1-diphosphate in the cytosol. Phosphoribosylpyrophosphate Synthetase (EC 2.7.6.1), encoded by g.29550.CDS.137. MetaNetX MNXR103215.
- alpha-D-Ribose 5-phosphate ⇌ D-ribulose 5-phosphate(2-) in the cytosol. Ribose-5-Phosphate Isomerase (EC 5.3.1.6), encoded by 1120974.3.2604_40.peg. MetaNetX MNXR104084.
- D-ribulose 5-phosphate(2-) ⇌ D-xylulose 5-phosphate(2-) in the cytosol. Ribulose 5-Phosphate 3-Epimerase (EC 5.1.3.1), encoded by g.29550.CDS.2689 or (g.29550.CDS.296 or g.29550.CDS.2908 or g.29550.CDS.2880 or g.29550.CDS.619). KEGG R01529; MetaNetX MNXR104083.
- ATP + D-ribose → ADP + proton + alpha-D-Ribose 5-phosphate in the cytosol. Ribokinase (EC 2.7.1.15), encoded by g.29550.CDS.1846 or g.29550.CDS.1878. MetaNetX MNXR103431.
- ATP + D-ribulose → ADP + proton + D-ribulose 5-phosphate(2-) in the cytosol. D-Ribulokinase (EC 2.7.1.47), encoded by g.29550.CDS.1457.
- ATP + L-Ribulose → ADP + proton + L-Ribulose 5-phosphate in the cytosol. L-ribulokinase (L-ribulose) (EC 2.7.1.16), encoded by g.29550.CDS.1457. MetaNetX MNXR5448.

Genes: g.29550.CDS.1846, g.29550.CDS.1878, g.29550.CDS.1710, g.29550.CDS.1207, g.29550.CDS.1449, g.29550.CDS.1368, g.29550.CDS.581, g.29550.CDS.3163, g.29550.CDS.129, g.29550.CDS.2974, g.29550.CDS.137, g.29550.CDS.1457, g.29550.CDS.2689, g.29550.CDS.296, g.29550.CDS.2908, g.29550.CDS.2880, g.29550.CDS.619, 1120974.3.2604_40.peg, 1120974.3.1280_41.peg, 1120974.3.59_41.peg, 1120974.3.3064_42.peg

Subsystem: Pentose phosphate pathway